Croceibacter_0 (cgj-tang/MAMBO_MCMC_run): Phenylalanine, tyrosine and tryptophan biosynthesis
Organism: an organism or community that the file does not name
16 reactions and 15 genes.
The model file names no subsystems; reactions are grouped by the subsystem or pathway that their identifiers have in BiGG, VMH, KEGG or MetaCyc, so a group may be only a fragment of its pathway.

reaction | equation | compartment | EC | gene rule | PMID
Phosphoenolpyruvate:D-erythrose-4-phosphate | H2O + Phosphoenolpyruvate + D-Erythrose4-phosphate → Phosphate + H+ + DAHP | cytosol_0 | 2.5.1.54, 4.1.2.15 | (kb|g.381.peg.546) and unknown genes | -
2-Dehydro-3-deoxy-D-arabino-heptonate 7-phosphate phosphate-lyase | DAHP → Phosphate + H+ + 5-Dehydroquinate | cytosol_0 | 4.2.3.4 | kb|g.381.peg.1087 | -
3-Dehydroquinate hydro-lyase | 5-Dehydroquinate → H2O + 3-Dehydroshikimate | cytosol_0 | 4.2.1.10 | kb|g.381.peg.1179 | -
Shikimate:NADP+ 5-oxidoreductase | NADP + Shikimate ⇌ NADPH + H+ + 3-Dehydroshikimate | cytosol_0 | 1.1.1.25, 1.1.1.282 | kb|g.381.peg.524 | -
L-Aspartate:2-oxoglutarate aminotransferase | Oxaloacetate + Pretyrosine ⇌ L-Aspartate + Prephenate | cytosol_0 | 2.6.1.57, 2.6.1.78 | kb|g.381.peg.677 | -
Prephenate hydro-lyase (decarboxylating) | H+ + Prephenate → H2O + CO2 + Phenylpyruvate | cytosol_0 | 4.2.1.51, 4.2.1.91 | kb|g.381.peg.352 | -
ATP:shikimate 3-phosphotransferase | ATP + Shikimate → ADP + 3-phosphoshikimate | cytosol_0 | 2.7.1.71 | unknown gene | -
Phosphoenolpyruvate:3-phosphoshikimate | Phosphoenolpyruvate + 3-phosphoshikimate ⇌ Phosphate + H+ + 5-O--1-Carboxyvinyl-3-phosphoshikimate | cytosol_0 | 2.5.1.19 | kb|g.381.peg.117 | -
5-O-(1-Carboxyvinyl)-3-phosphoshikimate phosphate-lyase | 5-O--1-Carboxyvinyl-3-phosphoshikimate → Phosphate + H+ + Chorismate | cytosol_0 | 4.2.3.5 | kb|g.381.peg.1805 | -
Chorismate pyruvate-lyase (amino-accepting) | NH3 + Chorismate → H2O + Pyruvate + H+ + Anthranilate | cytosol_0 | 4.1.3.27 | (kb|g.381.peg.845) and (kb|g.381.peg.233) | -
N-(5-Phospho-D-ribosyl)anthranilate:pyrophosphate | Anthranilate + PRPP → PPi + N-5-phosphoribosyl-anthranilate | cytosol_0 | 2.4.2.18 | kb|g.381.peg.959 | -
N-(5-Phospho-beta-D-ribosyl)anthranilate ketol-isomerase | N-5-phosphoribosyl-anthranilate ⇌ 1-(2-carboxyphenylamino)-1-deoxyribulose 5-phosphate | cytosol_0 | 5.3.1.24 | kb|g.381.peg.528 | -
1-(2-Carboxyphenylamino)-1-deoxy-D-ribulose-5-phosphate | H+ + 1-(2-carboxyphenylamino)-1-deoxyribulose 5-phosphate → H2O + CO2 + Indoleglycerol phosphate | cytosol_0 | 4.1.1.48 | kb|g.381.peg.600 | -
(1S,2R)-1-C-(indol-3-yl)glycerol 3-phosphate | Indoleglycerol phosphate ⇌ Glyceraldehyde3-phosphate + indol | cytosol_0 | 4.1.2.8, 4.2.1.20 | (kb|g.381.peg.816) and (kb|g.381.peg.107) | -
L-Serine hydro-lyase (adding indoleglycerol-phosphate) | L-Serine + indol → H2O + L-Tryptophan | cytosol_0 | 4.2.1.122, 4.2.1.20 | (kb|g.381.peg.816) and (kb|g.381.peg.107) | -
Chorismate pyruvate-lyase (amino-accepting) | L-Glutamine + Chorismate → Pyruvate + L-Glutamate + H+ + Anthranilate | cytosol_0 | 4.1.3.27 | (kb|g.381.peg.845) and (kb|g.381.peg.233) | -